Phenylalanine, tyrosine and tryptophan biosynthesis in [Bacillus] selenitireducens MLS10
Subsystem of KBase model GCF_000093085.1, a genome-scale metabolic model of [Bacillus] selenitireducens MLS10. It holds 19 reactions and 17 genes.
The model file names no subsystems; reactions are grouped by the subsystem or pathway that their identifiers have in BiGG, VMH, KEGG or MetaCyc, so a group may be only a fragment of its pathway.

1. ATP:shikimate 3-phosphotransferase (rxn01739_c0), EC 2.7.1.71
   ATP + Shikimate <=> ADP + H+ + 3-phosphoshikimate  (cytosol)
   Genes: BSEL_RS03390
   KEGG R02412

2. Phosphoenolpyruvate:3-phosphoshikimate 5-O-(1-carboxyvinyl)-transferase (rxn02476_c0), EC 2.5.1.19
   Phosphoenolpyruvate + 3-phosphoshikimate <=> Phosphate + 5-O--1-Carboxyvinyl-3-phosphoshikimate  (cytosol)
   Genes: BSEL_RS10805
   KEGG R03460

3. 5-O-(1-Carboxyvinyl)-3-phosphoshikimate phosphate-lyase (chorismate-forming) (rxn01255_c0), EC 4.2.3.5
   5-O--1-Carboxyvinyl-3-phosphoshikimate => Phosphate + Chorismate  (cytosol)
   Genes: BSEL_RS10855
   KEGG R01714

4. Chorismate pyruvate-lyase (amino-accepting) (rxn00727_c0), EC 4.1.3.27
   L-Glutamine + Chorismate => Pyruvate + L-Glutamate + H+ + Anthranilate  (cytosol)
   Genes: BSEL_RS10840 and BSEL_RS00380
   KEGG R00986

5. N-(5-Phospho-D-ribosyl)anthranilate:pyrophosphate phosphoribosyl-transferase (rxn00791_c0), EC 2.4.2.18
   Anthranilate + PRPP => PPi + H+ + N-5-phosphoribosyl-anthranilate  (cytosol)
   Genes: BSEL_RS10835
   KEGG R01073

6. N-(5-Phospho-beta-D-ribosyl)anthranilate ketol-isomerase (rxn02508_c0), EC 5.3.1.24
   N-5-phosphoribosyl-anthranilate => 1-(2-carboxyphenylamino)-1-deoxyribulose 5-phosphate  (cytosol)
   KEGG R03509

7. 1-(2-Carboxyphenylamino)-1-deoxy-D-ribulose-5-phosphate carboxy-lyase(cyclizing) (rxn02507_c0), EC 4.1.1.48
   H+ + 1-(2-carboxyphenylamino)-1-deoxyribulose 5-phosphate => H2O + CO2 + Indoleglycerol phosphate  (cytosol)
   Genes: BSEL_RS10830
   KEGG R03508

8. (1S,2R)-1-C-(indol-3-yl)glycerol 3-phosphate D-glyceraldehyde-3-phosphate-lyase (rxn01682_c0), EC 4.1.2.8, 4.2.1.20
   Indoleglycerol phosphate <=> Glyceraldehyde3-phosphate + indol  (cytosol)
   Genes: BSEL_RS10825 and BSEL_RS10820
   KEGG R02340

9. L-serine hydro-lyase (adding indole; L-tryptophan-forming) (rxn00474_c0), EC 4.2.1.122, 4.2.1.20
   L-Serine + indol => H2O + L-Tryptophan  (cytosol)
   Genes: BSEL_RS10825 and BSEL_RS10820
   KEGG R00674

10. Chorismate pyruvatemutase (rxn01256_c0), EC 5.4.99.5
   Chorismate => Prephenate  (cytosol)
   Genes: BSEL_RS10845
   KEGG R01715

11. Prephenate:NAD+ oxidoreductase(decarboxylating) (rxn01268_c0), EC 1.3.1.12
   NAD + Prephenate => NADH + CO2 + p-hydroxyphenylpyruvate  (cytosol)
   Genes: BSEL_RS10810
   KEGG R01728

12. Prephenate:NADP+ oxidoreductase(decarboxylating) (rxn01269_c0), EC 1.3.1.13
   NADP + Prephenate => NADPH + CO2 + p-hydroxyphenylpyruvate  (cytosol)
   Genes: BSEL_RS10810
   KEGG R01730

13. prephenate hydro-lyase (decarboxylating; phenylpyruvate-forming) (rxn01000_c0), EC 4.2.1.51, 4.2.1.91
   H+ + Prephenate => H2O + CO2 + Phenylpyruvate  (cytosol)
   Genes: BSEL_RS12555
   KEGG R01373

14. L-arogenate:2-oxoglutarate aminotransferase (rxn01270_c0), EC 2.6.1.57, 2.6.1.78
   Oxaloacetate + Pretyrosine <=> L-Aspartate + Prephenate  (cytosol)
   Genes: BSEL_RS10815
   KEGG R01731

15. chorismate pyruvate-lyase (amino-accepting; anthranilate-forming) (rxn00726_c0), EC 4.1.3.27
   NH3 + Chorismate => H2O + Pyruvate + H+ + Anthranilate  (cytosol)
   Genes: BSEL_RS10840 and BSEL_RS00380
   KEGG R00985

16. Shikimate:NADP+ 3-oxidoreductase (rxn01740_c0), EC 1.1.1.25, 1.1.1.282
   NADP + Shikimate <=> NADPH + H+ + 3-Dehydroshikimate  (cytosol)
   Genes: BSEL_RS12125
   KEGG R02413

17. Phosphoenolpyruvate:D-erythrose-4-phosphate C-(1-carboxyvinyl)transferase (phosphate hydrolysing, 2-carboxy-2-oxoethyl-forming) (rxn01332_c0), EC 2.5.1.54, 4.1.2.15
   H2O + Phosphoenolpyruvate + D-Erythrose4-phosphate => Phosphate + DAHP  (cytosol)
   Genes: BSEL_RS06620
   KEGG R01826

18. 2-Dehydro-3-deoxy-D-arabino-heptonate 7-phosphate phosphate-lyase (cyclyzing) (rxn02212_c0), EC 4.2.3.4
   DAHP => Phosphate + 5-Dehydroquinate  (cytosol)
   Genes: BSEL_RS10850
   KEGG R03083

19. 3-Dehydroquinate hydro-lyase (rxn02213_c0), EC 4.2.1.10
   5-Dehydroquinate => H2O + 3-Dehydroshikimate  (cytosol)
   Genes: BSEL_RS03385
   KEGG R03084

Genes: BSEL_RS10825, BSEL_RS10820, BSEL_RS03390, BSEL_RS10810, BSEL_RS10850, BSEL_RS10840, BSEL_RS00380, BSEL_RS10845, BSEL_RS12125, BSEL_RS12555, BSEL_RS10855, BSEL_RS10815, BSEL_RS10835, BSEL_RS10805, BSEL_RS03385, BSEL_RS06620, BSEL_RS10830